AGORA2 Enterococcus faecium UAA945: Valine, leucine, and isoleucine metabolism
Organism: Enterococcus faecium UAA945
9 reactions and 5 genes.

1. pyruvatethiamin diphosphate acetaldehydetransferase, EC 2.2.1.6
   H+ + Pyruvate + Thiamine diphosphate => CO2 + Hydroxy ethyl Thiamin diphosphate  (cytosol)
   Genes: SSQ_RS11220 or (SSQ_RS13780 and SSQ_RS13775)

2. Isoleucine Transaminase, EC 2.6.1.42
   2-Oxoglutarate + L-isoleucine <=> 3-methyl-2-oxopentanoate + L-glutamate  (cytosol)
   Genes: 1157488.3.2158_18.peg

3. 2-oxoisovalerate dehydrogenase (acylating; 3-methyl-2-oxopentanoate), EC 1.2.1.25
   3-methyl-2-oxopentanoate + CoA + NAD+ => 2-methylbutanoyl-CoA(4-) + CO2 + NADH  (cytosol)

4. Leucine Transaminase, EC 2.6.1.42, 2.6.1.6, 2.6.1.67
   2-Oxoglutarate + L-leucine <=> 4-methyl-2-oxopentanoate + L-glutamate  (cytosol)
   Genes: 1157488.3.2158_18.peg

5. 2-oxoisovalerate dehydrogenase (acylating; 4-methyl-2-oxopentaoate), EC 1.2.1.25
   4-methyl-2-oxopentanoate + CoA + NAD+ <=> CO2 + Isovaleryl-CoA + NADH  (cytosol)

6. Valine Transaminase, EC 2.6.1.42, 2.6.1.6
   2-Oxoglutarate + L-valine <=> 3-methyl-2-oxobutanoate + L-glutamate  (cytosol)
   Genes: 1157488.3.2158_18.peg

7. Lipoamide synthase, EC 1.2.4.1
   S-Acetyldihydrolipoamide + Thiamine diphosphate => Hydroxy ethyl Thiamin diphosphate + lipoamide  (cytosol)
   Genes: SSQ_RS13775 and SSQ_RS13780

8. methylmalonate-semialdehyde dehydrogenase, EC 1.2.1.27
   2-methyl-3-oxopropanoate + CoA + NAD+ => CO2 + NADH + Propanoyl-CoA  (cytosol)
   Genes: SSQ_RS04785

9. methylmalonate-semialdehyde dehydrogenase (malonic semialdehyde), EC 1.2.1.27
   CoA + 3-oxopropanoate + NAD+ => Acetyl-CoA + CO2 + NADH  (cytosol)
   Genes: SSQ_RS04785

Genes: SSQ_RS11220, SSQ_RS13780, SSQ_RS13775, 1157488.3.2158_18.peg, SSQ_RS04785